# Cationic antimicrobial peptide (CAMP) resistance - Actinobacillus genomosp. 2
KEGG pathway agk01503
Organism: Actinobacillus genomosp. 2 (Prokaryotes > Bacteria > other Gammaproteobacteria > Actinobacillus)
Genes are placed on KEGG's reference pathway by orthology. The organism may not use every step.
Class: Human Diseases > Drug resistance: antimicrobial

Interactions and regulation (reference wiring, genes placed by orthology)
* Key: -> activation, -| inhibition, => induced expression, =| repressed expression, --- binding, -+- dissociation, ..> indirect effect, -/- lost interaction, ... state change.
* lpxA -> KDO2-lipid A

Genes
* NYR60_00495: phosphoethanolamine--lipid A transferase [K03760; EC 2.7.8.43]
* NYR60_00470: ATP-binding cassette domain-containing protein [K19230]
* NYR60_01100: N-acetylmuramoyl-L-alanine amidase [K01448; EC 3.5.1.28]
* NYR60_00220: DegQ family serine endoprotease [K04771; EC 3.4.21.107]
* NYR60_07450: thiol:disulfide interchange protein DsbA/DsbL [K03673; EC 1.8.4.15]
* NYR60_09300: DsbA family protein [K03673; EC 1.8.4.15]
* lpxA (NYR60_03230): acyl-ACP--UDP-N-acetylglucosamine O-acyltransferase [K00677; EC 2.3.1.129]
